# Base excision repair - Shigella sp. PIB
KEGG pathway shig03410
Organism: Shigella sp. PIB (Prokaryotes > Bacteria > Enterobacteria > Shigella)
The steps and any description are KEGG's general ones. This genome's genes are matched to them by orthology.
Only part of this genome's gene assignments is listed here.
Class: Genetic Information Processing > Replication and repair

Genes
* xthA (LXH19_10220): exodeoxyribonuclease III [K01142; EC 3.1.11.2]
* nfo (LXH19_08275): deoxyribonuclease IV [K01151; EC 3.1.21.2]
* tag (LXH19_00895): DNA-3-methyladenine glycosylase I [K01246; EC 3.2.2.20]
* alkA (LXH19_08705): DNA-3-methyladenine glycosylase II [K01247; EC 3.2.2.21]
* ligB (LXH19_00355): DNA ligase (NAD+) [K01972; EC 6.5.1.2]
* ligA (LXH19_07010): DNA ligase (NAD+) [K01972; EC 6.5.1.2]
* polA (LXH19_21560): DNA polymerase I [K02335; EC 2.7.7.7]
* mutY (LXH19_04020): A/G-specific adenine glycosylase [K03575; EC 3.2.2.31]
* ung (LXH19_05900): uracil-DNA glycosylase [K03648; EC 3.2.2.27]
* mug (LXH19_03350): double-stranded uracil-DNA glycosylase [K03649; EC 3.2.2.28]
* nei (LXH19_15375): endonuclease VIII [K05522; EC 3.2.2.-, 4.2.99.18]
* recJ (LXH19_04380): single-stranded-DNA-specific exonuclease [K07462; EC 3.1.-.-]
* mutM (LXH19_00415): formamidopyrimidine-DNA glycosylase [K10563; EC 3.2.2.23, 4.2.99.18]
* nth (LXH19_10810): endonuclease III [K10773; EC 3.2.2.-, 4.2.99.18]
